RNA degradation - Bacillus spizizenii TU-B-10
KEGG pathway bst03018
Organism: Bacillus spizizenii TU-B-10 (Prokaryotes > Bacteria > Bacilli > Bacillus)
Projected from a reference pathway through KEGG orthologs, so not all of it need apply to this organism.
Class: Genetic Information Processing > Folding, sorting and degradation

## Genes
eno (GYO_3713): phosphopyruvate hydratase [K01689; EC 4.2.1.11]
pnpA (GYO_2025): Polyribonucleotid nucleotidyl transferase PnpA [K00962; EC 2.7.7.8]
rnr (GYO_3678): ribonuclease R [K12573; EC 3.1.13.1]
GYO_0679: ATP-dependent RNA helicase [K05592; EC 5.6.2.7]
GYO_4321: ATP-dependent RNA helicase DbpA [K05592; EC 5.6.2.7]
recQ (GYO_2326): ATP-dependent DNA helicase RecQ [K03654; EC 5.6.2.4]
GYO_2534: ATP-dependent DNA helicase recQ [K03654; EC 5.6.2.4]
rho (GYO_4084): transcription termination factor Rho [K03628]
GYO_2050: conserved hypothetical protein [K18682; EC 3.1.-.-]
GYO_1789: YkqC [K12574; EC 3.1.-.-]
GYO_2034: conserved hypothetical protein [K12574; EC 3.1.-.-]
pfkA (GYO_3172): 6-phosphofructokinase [K00850; EC 2.7.1.11]
dnaK (GYO_2815): chaperone protein DnaK [K04043]
groL (GYO_0867): chaperonin GroL [K04077; EC 5.6.1.7]
hfq (GYO_2092): RNA chaperone Hfq [K03666]
